Starch and sucrose metabolism in Escherichia coli 3 3884
Subsystem of AGORA2 Escherichia coli 3 3884, a genome-scale metabolic model of Escherichia coli 3 3884, version 2.01. It holds 27 reactions and 33 genes.

- cellobiose + H2O → 2 D-glucose in the cytosol. 1,4-beta-D-Glucan glucohydrolase (EC 3.2.1.21), encoded by WP_000871512.1. MetaNetX MNXR6106.
- H2O + alpha-Methyl-D-glucoside ⇌ D-glucose + methanol in the cytosol. beta-glucosidase (methyl-alpha-D-glucoside) (EC 3.2.1.21), encoded by WP_000871512.1. MetaNetX MNXR94312.
- H2O + beta-Methylglucoside ⇌ D-glucose + methanol in the cytosol. beta-glucosidase (EC 3.2.1.21), encoded by WP_000871512.1. MetaNetX MNXR94313.
- Maltose + phosphate ⇌ beta D-Glucose 1-phosphate + D-glucose in the cytosol. Maltose phosphorylase (EC 2.4.1.8), encoded by EC33884_RS05765 and EC33884_RS05765. MetaNetX MNXR93724.
- phosphate + Trehalose ⇌ beta D-Glucose 1-phosphate + D-glucose in the cytosol. alpha,alpha-Trehalose:orthophosphate beta-D-glucosyltransferase (EC 2.4.1.64), encoded by EC33884_RS05765 and EC33884_RS05765. MetaNetX MNXR93767.
- 2 Sucrose ⇌ 1F-beta-D-Fructosylsucrose + D-glucose in the cytosol. Sucrose:sucrose 1F-beta-D-fructosyltransferase, encoded by EC33884_RS08415 or WP_001297200.1.
- ATP + cellobiose → 6-Phospho-beta-D-glucosyl-(1,4)-D-glucose + ADP + H+ in the cytosol. beta-glucoside kinase, cellobiose kinase, encoded by EC33884_RS07125 or WP_001116551.1. MetaNetX MNXR26477.
- ADP alpha-D-glucoside(2-) → ADP + Glycogen + H+ in the cytosol. glycogen synthase (ADPGlc) (EC 2.4.1.21), encoded by EC33884_RS15475. MetaNetX MNXR80378.
- Glycogen + phosphate → D-Glucose 1-phosphate in the cytosol. glycogen phosphorylase, encoded by (EC33884_RS15405 or WP_000081909.1) or (WP_000993449.1 or EC33884_RS15470). MetaNetX MNXR93939.
- 3-Phospho-D-glyceroyl phosphate + D-Glucose 1-phosphate → 3-Phospho-D-glycerate + Alpha-D-Glucose 1,6-bisphosphate in the cytosol. 3 phospho D glyceroyl phosphate alpha D glucose 1 phosphate 6 phosphotransferase, encoded by EC33884_RS25030.
- 2 D-Glucose 1-phosphate + H+ → Alpha-D-Glucose 1,6-bisphosphate + D-glucose in the cytosol. D Glucose 1 phosphate D glucose 1 phosphate 6 phosphotransferase irreversible, encoded by WP_001296796.1.
- maltopentaose + phosphate ⇌ D-Glucose 1-phosphate + Maltotetraose in the cytosol. Maltodextrin phosphorylase (maltopentaose) (EC 2.4.1.1), encoded by WP_000081909.1 or EC33884_RS15405. MetaNetX MNXR83380.
- Maltohexaose + phosphate ⇌ D-Glucose 1-phosphate + maltopentaose in the cytosol. Maltodextrin phosphorylase (maltohexaose) (EC 2.4.1.1), encoded by EC33884_RS15405 or WP_000081909.1. MetaNetX MNXR39735.
- maltoheptaose + phosphate ⇌ D-Glucose 1-phosphate + Maltohexaose in the cytosol. Maltodextrin phosphorylase (maltoheptaose) (EC 2.4.1.1), encoded by WP_000081909.1 or EC33884_RS15405. MetaNetX MNXR39736.
- Maltose + Maltohexaose → D-glucose + maltoheptaose in the cytosol. Amylomaltase (maltohexaose) (EC 2.4.1.25), encoded by EC33884_RS15400. MetaNetX MNXR94166.
- Maltose + maltopentaose → D-glucose + Maltohexaose in the cytosol. Amylomaltase (maltopentaose) (EC 2.4.1.25), encoded by EC33884_RS15400. MetaNetX MNXR94165.
- Maltose + Maltotetraose → D-glucose + maltopentaose in the cytosol. Amylomaltase (maltotetraose) (EC 2.4.1.25), encoded by EC33884_RS15400. MetaNetX MNXR94164.
- H2O + Maltose 6-phosphate → D-Glucose 6-phosphate + D-glucose in the cytosol. maltose-6-phosphate hydrolase (EC 3.2.1.122), no gene assigned. MetaNetX MNXR93691.
- D-Glucose 6-phosphate + UDPglucose → H+ + alpha,alpha-Trehalose 6-phosphate + UDP in the cytosol. alpha,alpha-trehalose-phosphate synthase (UDP-forming) (EC 2.4.1.15), encoded by EC33884_RS03930. MetaNetX MNXR69996.
- H2O + alpha,alpha-Trehalose 6-phosphate → D-Glucose 6-phosphate + D-glucose in the cytosol. trehalose-6-phosphate hydrolase (EC 3.2.1.93), encoded by EC33884_RS23290. MetaNetX MNXR93690.
- H2O + alpha,alpha-Trehalose 6-phosphate → phosphate + Trehalose in the cytosol. trehalose-phosphatase (EC 3.1.3.12), encoded by EC33884_RS03935. MetaNetX MNXR5121.
- Trehalose ⇌ Maltose in the cytosol. maltose trehalose isomerase (EC 5.4.99.16), encoded by EC33884_RS21340 or WP_000064239.1. MetaNetX MNXR3648.
- Maltose + maltotriose → D-glucose + Maltotetraose in the cytosol. Amylomaltase (maltotriose) (EC 2.4.1.25), encoded by EC33884_RS15400. MetaNetX MNXR94163.
- H2O + Maltose → 2 D-glucose in the cytosol. Alpha-Glucosidase (EC 3.2.1.20), encoded by (WP_000695482.1 or WP_000380841.1) or EC33884_RS11345 or (WP_000649001.1 or EC33884_RS09465). KEGG R00028; MetaNetX MNXR101350.
- Acetyl-CoA + Maltose ⇌ Acetyl-maltose + CoA in the cytosol. maltose O-acetyltransferase (EC 2.3.1.79), encoded by WP_000102568.1 or EC33884_RS11045. MetaNetX MNXR3392.
- H2O + Trehalose → 2 D-glucose in the cytosol. Alpha, Alpha-Trehalase (EC 3.2.1.28), encoded by (EC33884_RS06755 or WP_000841709.1 or WP_000934218.1) or EC33884_RS15945 or (WP_000945878.1 or EC33884_RS02485). KEGG R06103; MetaNetX MNXR95163.
- H2O + UDPglucose → D-Glucose 1-phosphate + 2 H+ + UMP in the cytosol. UDPglucose Pyrophosphohydrolase (EC 3.6.1.45, 3.6.1.8, 3.6.1.9), encoded by EC33884_RS10935. KEGG R00287; MetaNetX MNXR105070.